One subsystem of 1316409.3 (emmamglass/PATHGENN), a genome-scale metabolic model of Streptococcus sp. HSISB1: 17 reactions and 15 genes.
The model file names no subsystems; reactions are grouped by the subsystem or pathway that their identifiers have in BiGG, VMH, KEGG or MetaCyc, so a group may be only a fragment of its pathway.
The model names genes by KEGG entries, such as sga:GALLO_0305. These are probably homologs, not this organism's own genes.

1. (S)-2-acetolactate pyruvate-lyase (carboxylating), EC 2.2.1.6, 4.1.3.18
   2 Pyruvate + H+ => CO2 + (2S)-2-hydroxy-2-methyl-3-oxobutanoate  (cytosol)
   Genes: sga:GALLO_0305 or sif:Sinf_0653 or sif:Sinf_0289

2. (R)-2,3-Dihydroxy-3-methylbutanoate:NADP+ oxidoreductase (isomerizing), EC 1.1.1.86
   NADPH + H+ + (2S)-2-hydroxy-2-methyl-3-oxobutanoate <=> NADP + (2R)-2,3-dihydroxy-3-methylbutanoate  (cytosol)
   Genes: sif:Sinf_0290

3. (R)-2,3-Dihydroxy-3-methylbutanoate hydro-lyase, EC 4.2.1.9
   (2R)-2,3-dihydroxy-3-methylbutanoate => H2O + 3-Methyl-2-oxobutanoate  (cytosol)
   Genes: slu:KE3_0255 or stb:SGPB_0256

4. 2-Isopropylmalate Synthase, EC 2.3.3.13, 4.1.3.12
   3-Methyl-2-oxobutanoate + H2O + Acetyl-CoA => 2-Isopropylmalate + CoA + H+  (cytosol)
   Genes: puf:UFO1_2312 or slu:KE3_0663 or csci:HDCHBGLK_03218

5. Isopropylmalate Isomerase, EC 4.2.1.33
   2-Isopropylmalate <=> 2-Isopropylmaleate + H2O  (cytosol)
   Genes: smn:SMA_0701 or sga:GALLO_0762 or sif:Sinf_0594

6. Isopropylmalate Isomerase, EC 4.2.1.33
   3-Isopropylmalate <=> H2O + 2-Isopropylmaleate  (cytosol)
   Genes: smn:SMA_0701 or sga:GALLO_0762 or sif:Sinf_0594

7. Valine--Pyruvate Aminotransferase, EC 2.6.1.66
   L-Valine + Pyruvate <=> L-Alanine + 3-Methyl-2-oxobutanoate  (cytosol)
   Genes: lrn:CMV25_06685 or sif:Sinf_1602

8. (S)-2-Acetolactate methylmutase, EC 1.1.1.86, 5.4.99.3
   (2S)-2-hydroxy-2-methyl-3-oxobutanoate <=> 2-Oxo-3-hydroxyisovalerate  (cytosol)
   Genes: sif:Sinf_0290

9. (R)-2,3-Dihydroxy-3-methylbutanoate:NADP+ oxidoreductase, EC 1.1.1.86
   NADP + 2,3-Dihydroxy-isovalerate <=> NADPH + H+ + 2-Oxo-3-hydroxyisovalerate  (cytosol)
   Genes: sif:Sinf_0290

10. (R)-2-Methylmalate Hydro-Lyase, EC 4.2.1.35
   D-Citramalate <=> H2O + Citraconate  (cytosol)
   Genes: smn:SMA_0701 or sga:GALLO_0762 or sif:Sinf_0594

11. 2-methylmaleate hydratase
   Citraconate + H2O <=> D-erythro-3-Methylmalate  (cytosol)
   Genes: smn:SMA_0701 or sga:GALLO_0762 or sif:Sinf_0594

12. (2R,3S)-3-methylmalate:NAD+ oxidoreductase, EC 1.1.1.85
   NAD + D-erythro-3-Methylmalate => NADH + CO2 + 2-Oxobutyrate  (cytosol)
   Genes: sif:Sinf_0592

13. Acetolactate Synthase, EC 2.2.1.6
   Pyruvate + H+ + 2-Oxobutyrate <=> CO2 + 2-Aceto-2-hydroxybutanoate  (cytosol)
   Genes: sga:GALLO_0305 or sif:Sinf_0653 or sif:Sinf_0289

14. (S)-2-Aceto-2-hydroxybutanoate:NADP+ oxidoreductase (isomerizing), EC 1.1.1.86, 5.4.99.3
   2-Aceto-2-hydroxybutanoate <=> (R)-3-Hydroxy-3-methyl-2-oxopentanoate  (cytosol)
   Genes: sif:Sinf_0290

15. (R)-2,3-Dihydroxy-3-methylpentanoate:NADP+ oxidoreductase, EC 1.1.1.86
   NADP + 2,3-Dihydroxy-3-methylvalerate <=> NADPH + H+ + (R)-3-Hydroxy-3-methyl-2-oxopentanoate  (cytosol)
   Genes: sif:Sinf_0290

16. Dihydroxy-Acid Dehydratase, EC 4.2.1.9
   2,3-Dihydroxy-3-methylvalerate => H2O + 3MOP  (cytosol)
   Genes: slu:KE3_0255 or stb:SGPB_0256

17. (2R,3S)-3-isopropylmalate:NAD+ oxidoreductase, EC 1.1.1.85
   NAD + 3-Isopropylmalate <=> 2-isopropyl-3-oxosuccinate + NADH + H+  (cytosol)
   Genes: sif:Sinf_0592

Genes: sga:GALLO_0305, sif:Sinf_0653, sif:Sinf_0289, puf:UFO1_2312, slu:KE3_0663, csci:HDCHBGLK_03218, smn:SMA_0701, sga:GALLO_0762, sif:Sinf_0594, lrn:CMV25_06685, sif:Sinf_1602, slu:KE3_0255, stb:SGPB_0256, sif:Sinf_0290, sif:Sinf_0592

Subsystem: Valine, leucine and isoleucine biosynthesis